Bartonella bacilliformis KC583 SEED model (ModelSEED/ProjectNotebooks): Reactions with no subsystem (part 2 of 3)
Organism: Bartonella bacilliformis KC583
463 reactions and 258 genes.

166. Phosphatidylglycerol synthase (n-C16:0) (rxn09111), EC 2.7.8.5
   Glycerol-3-phosphate + CDP-1,2-dihexadecanoylglycerol ⇌ CMP + Phosphatidylglycerophosphate dihexadecanoyl  (cytosol)
   Genes: peg.206

167. 1-hexadecanoyl-sn-glycerol 3-phosphate O-acyltransferase (n-C16:0) (rxn08086), EC 2.3.1.51
   Palmitoyl-ACP + 1-hexadecanoyl-sn-glycerol 3-phosphate → ACP + 1,2-dihexadecanoyl-sn-glycerol 3-phosphate  (cytosol)
   Genes: peg.1019

168. 13-methyl-tetra-decanoyl-ACP:[acyl-carrier-protein] transferase (rxn05453), EC 2.3.1.0
   CoA + 13-methyl-tetra-decanoyl-ACP ⇌ fa3coa + ACP  (cytosol)
   Genes: peg.189

169. isopentadecanoyl-1-acylglycerol-3-phosphate O-acyltransferase (rxn10217), EC 2.3.1.51
   fa3coa + 1-isopentadecanoyl-sn-glycerol 3-phosphate → CoA + 1,2-diisopentadecanoyl-sn-glycerol 3-phosphate  (cytosol)
   Genes: peg.1019

170. isopentadecanoyl-phosphatidate cytidylyltransferase (rxn10223), EC 2.7.7.41
   CTP + 1,2-diisopentadecanoyl-sn-glycerol 3-phosphate ⇌ PPi + CDP-1,2-diisopentadecanoylglycerol  (cytosol)
   Genes: peg.270

171. isopentadecanoyl-CDPdiacylglycerol:sn-glycerol-3-phosphate 3-phosphatidyltransferase (rxn10262), EC 2.7.8.5
   Glycerol-3-phosphate + CDP-1,2-diisopentadecanoylglycerol ⇌ CMP + Diisopentadecanoylphosphatidylglycerophosphate  (cytosol)
   Genes: peg.206

172. isopentadecanoyl-CDPdiacylglycerol-serine O-phosphatidyltransferase (rxn10229), EC 2.7.8.8
   L-Serine + CDP-1,2-diisopentadecanoylglycerol → CMP + H+ + Diisopentadecanoylphosphatidylserine  (cytosol)
   Genes: peg.178

173. isopentadecanoyl-phosphatidylserine decarboxylase (rxn10235), EC 4.1.1.65
   2 H+ + Diisopentadecanoylphosphatidylserine ⇌ CO2 + Diisopentadecanoylphosphatidylethanolamine  (cytosol)
   Genes: peg.177

174. isopentadecanoyl-glycerol-3-phosphate O-acyltransferase (rxn10208), EC 2.3.1.15
   Glycerol-3-phosphate + fa3coa → CoA + 1-isopentadecanoyl-sn-glycerol 3-phosphate  (cytosol)
   Genes: peg.317 and peg.851

175. 14-methyl-hexa-decanoyl-ACP:[acyl-carrier-protein] transferase (rxn05452), EC 2.3.1.0
   CoA + 14-methyl-hexa-decanoyl-ACP ⇌ fa12coa + ACP  (cytosol)
   Genes: peg.189

176. anteisoheptadecanoyl-1-acylglycerol-3-phosphate O-acyltransferase (rxn10215), EC 2.3.1.51
   fa12coa + 1-anteisoheptadecanoyl-sn-glycerol 3-phosphate → CoA + 1,2-dianteisoheptadecanoyl-sn-glycerol 3-phosphate  (cytosol)
   Genes: peg.1019

177. anteisoheptadecanoyl-phosphatidate cytidylyltransferase (rxn10221), EC 2.7.7.41
   CTP + 1,2-dianteisoheptadecanoyl-sn-glycerol 3-phosphate ⇌ PPi + CDP-1,2-dianteisoheptadecanoylglycerol  (cytosol)
   Genes: peg.270

178. anteisoheptadecanoyl-CDPdiacylglycerol-serine O-phosphatidyltransferase (rxn10227), EC 2.7.8.8
   L-Serine + CDP-1,2-dianteisoheptadecanoylglycerol → CMP + H+ + Dianteisoheptadecanoylphosphatidylserine  (cytosol)
   Genes: peg.178

179. anteisoheptadecanoyl-phosphatidylserine decarboxylase (rxn10233), EC 4.1.1.65
   2 H+ + Dianteisoheptadecanoylphosphatidylserine ⇌ CO2 + Dianteisoheptadecanoylphosphatidylethanolamine  (cytosol)
   Genes: peg.177

180. anteisoheptadecanoyl-CDPdiacylglycerol:sn-glycerol-3-phosphate 3-phosphatidyltransferase (rxn10260), EC 2.7.8.5
   Glycerol-3-phosphate + CDP-1,2-dianteisoheptadecanoylglycerol ⇌ CMP + Dianteisoheptadecanoylphosphatidylglycerophosphate  (cytosol)
   Genes: peg.206

181. anteisoheptadecanoyl-glycerol-3-phosphate O-acyltransferase (rxn10206), EC 2.3.1.15
   Glycerol-3-phosphate + fa12coa → CoA + 1-anteisoheptadecanoyl-sn-glycerol 3-phosphate  (cytosol)
   Genes: peg.317 and peg.851

182. 12-methyl-tetra-decanoyl-ACP:[acyl-carrier-protein] transferase (rxn05451), EC 2.3.1.0
   CoA + 12-methyl-tetra-decanoyl-ACP ⇌ fa4coa + ACP  (cytosol)
   Genes: peg.189

183. anteisopentadecanoyl-glycerol-3-phosphate O-acyltransferase (rxn10209), EC 2.3.1.15
   Glycerol-3-phosphate + fa4coa → CoA + 1-anteisopentadecanoyl-sn-glycerol 3-phosphate  (cytosol)
   Genes: peg.317 and peg.851

184. anteisopentadecanoyl-1-acylglycerol-3-phosphate O-acyltransferase (rxn10218), EC 2.3.1.51
   fa4coa + 1-anteisopentadecanoyl-sn-glycerol 3-phosphate → CoA + 1,2-dianteisopentadecanoyl-sn-glycerol 3-phosphate  (cytosol)
   Genes: peg.1019

185. anteisopentadecanoyl-phosphatidate cytidylyltransferase (rxn10224), EC 2.7.7.41
   CTP + 1,2-dianteisopentadecanoyl-sn-glycerol 3-phosphate ⇌ PPi + CDP-1,2-dianteisopentadecanoylglycerol  (cytosol)
   Genes: peg.270

186. anteisopentadecanoyl-CDPdiacylglycerol-serine O-phosphatidyltransferase (rxn10230), EC 2.7.8.8
   L-Serine + CDP-1,2-dianteisopentadecanoylglycerol → CMP + H+ + Dianteisopentadecanoylphosphatidylserine  (cytosol)
   Genes: peg.178

187. anteisopentadecanoyl-phosphatidylserine decarboxylase (rxn10236), EC 4.1.1.65
   2 H+ + Dianteisopentadecanoylphosphatidylserine ⇌ CO2 + Dianteisopentadecanoylphosphatidylethanolamine  (cytosol)
   Genes: peg.177

188. anteisopentadecanoyl-CDPdiacylglycerol:sn-glycerol-3-phosphate 3-phosphatidyltransferase (rxn10263), EC 2.7.8.5
   Glycerol-3-phosphate + CDP-1,2-dianteisopentadecanoylglycerol ⇌ CMP + Dianteisopentadecanoylphosphatidylglycerophosphate  (cytosol)
   Genes: peg.206

189. 15-methyl-hexa-decanoyl-ACP:[acyl-carrier-protein] transferase (rxn05454), EC 2.3.1.0
   CoA + 15-methyl-hexa-decanoyl-ACP ⇌ fa11coa + ACP  (cytosol)
   Genes: peg.189

190. isoheptadecanoyl-1-acylglycerol-3-phosphate O-acyltransferase (rxn10214), EC 2.3.1.51
   fa11coa + 1-isoheptadecanoyl-sn-glycerol 3-phosphate → CoA + 1,2-diisoheptadecanoyl-sn-glycerol 3-phosphate  (cytosol)
   Genes: peg.1019

191. isoheptadecanoyl-phosphatidate cytidylyltransferase (rxn10220), EC 2.7.7.41
   CTP + 1,2-diisoheptadecanoyl-sn-glycerol 3-phosphate ⇌ PPi + CDP-1,2-diisoheptadecanoylglycerol  (cytosol)
   Genes: peg.270

192. isoheptadecanoyl-CDPdiacylglycerol:sn-glycerol-3-phosphate 3-phosphatidyltransferase (rxn10259), EC 2.7.8.5
   Glycerol-3-phosphate + CDP-1,2-diisoheptadecanoylglycerol ⇌ CMP + Diisoheptadecanoylphosphatidylglycerophosphate  (cytosol)
   Genes: peg.206

193. isoheptadecanoyl-CDPdiacylglycerol-serine O-phosphatidyltransferase (rxn10226), EC 2.7.8.8
   L-Serine + CDP-1,2-diisoheptadecanoylglycerol → CMP + H+ + Diisoheptadecanoylphosphatidylserine  (cytosol)
   Genes: peg.178

194. isoheptadecanoyl-phosphatidylserine decarboxylase (rxn10232), EC 4.1.1.65
   2 H+ + Diisoheptadecanoylphosphatidylserine ⇌ CO2 + Diisoheptadecanoylphosphatidylethanolamine  (cytosol)
   Genes: peg.177

195. isoheptadecanoyl-glycerol-3-phosphate O-acyltransferase (rxn10205), EC 2.3.1.15
   Glycerol-3-phosphate + fa11coa → CoA + 1-isoheptadecanoyl-sn-glycerol 3-phosphate  (cytosol)
   Genes: peg.317 and peg.851

196. stearyl-ACP:[acyl-carrier-protein] transferase (rxn05459), EC 2.3.1.3
   CoA + Octodecanoyl-ACP ⇌ strcoa + ACP  (cytosol)
   Genes: peg.189

197. stearoyl-1-acylglycerol-3-phosphate O-acyltransferase (rxn10213), EC 2.3.1.51
   strcoa + 1-octadecanoyl-sn-glycerol 3-phosphate → CoA + 1,2-dioctadecanoyl-sn-glycerol 3-phosphate  (cytosol)
   Genes: peg.1019

198. CDP-diacylglycerol synthetase (n-C18:0) (rxn08311), EC 2.7.7.41
   CTP + 1,2-dioctadecanoyl-sn-glycerol 3-phosphate ⇌ PPi + CDP-1,2-dioctadecanoylglycerol  (cytosol)
   Genes: peg.270

199. Phosphatidylglycerol synthase (n-C18:0) (rxn09113), EC 2.7.8.5
   Glycerol-3-phosphate + CDP-1,2-dioctadecanoylglycerol ⇌ CMP + Phosphatidylglycerophosphate dioctadecanoyl  (cytosol)
   Genes: peg.206

200. Phosphatidylserine syntase (n-C18:0) (rxn09210), EC 2.7.8.8
   L-Serine + CDP-1,2-dioctadecanoylglycerol → CMP + H+ + phosphatidylserine dioctadecanoyl  (cytosol)
   Genes: peg.178

201. Phosphatidylserine decarboxylase (n-C18:0) (rxn09202), EC 4.1.1.65
   2 H+ + phosphatidylserine dioctadecanoyl ⇌ CO2 + phosphatidylethanolamine dioctadecanoyl  (cytosol)
   Genes: peg.177

202. stearoyl-glycerol-3-phosphate O-acyltransferase (rxn10204), EC 2.3.1.15
   Glycerol-3-phosphate + strcoa → CoA + 1-octadecanoyl-sn-glycerol 3-phosphate  (cytosol)
   Genes: peg.317 and peg.851

203. 1-octadecanoyl-sn-glycerol 3-phosphate O-acyltransferase (n-C18:0) (rxn08088), EC 2.3.1.51
   Octadecanoyl-ACP + 1-octadecanoyl-sn-glycerol 3-phosphate → ACP + 1,2-dioctadecanoyl-sn-glycerol 3-phosphate  (cytosol)
   Genes: peg.1019

204. CDP-diacylglycerol synthetase (n-C14:0) (rxn08307), EC 2.7.7.41
   CTP + 1,2-ditetradecanoyl-sn-glycerol 3-phosphate ⇌ PPi + CDP-1,2-ditetradecanoylglycerol  (cytosol)
   Genes: peg.270

205. Phosphatidylserine syntase (n-C14:0) (rxn09206), EC 2.7.8.8
   L-Serine + CDP-1,2-ditetradecanoylglycerol → CMP + H+ + phosphatidylserine ditetradecanoyl  (cytosol)
   Genes: peg.178

206. Phosphatidylserine decarboxylase (n-C14:0) (rxn09198), EC 4.1.1.65
   2 H+ + phosphatidylserine ditetradecanoyl ⇌ CO2 + phosphatidylethanolamine ditetradecanoyl  (cytosol)
   Genes: peg.177

207. Phosphatidylglycerol synthase (n-C14:0) (rxn09109), EC 2.7.8.5
   Glycerol-3-phosphate + CDP-1,2-ditetradecanoylglycerol ⇌ CMP + Phosphatidylglycerophosphate ditetradecanoyl  (cytosol)
   Genes: peg.206

208. myristoyl-1-acylglycerol-3-phosphate O-acyltransferase (rxn10212), EC 2.3.1.51
   Myristoyl-CoA + 1-tetradecanoyl-sn-glycerol 3-phosphate → CoA + 1,2-ditetradecanoyl-sn-glycerol 3-phosphate  (cytosol)
   Genes: peg.1019

209. 5-methyl-3-oxo-hexanoyl-ACP:NADP+ oxidoreductase (rxn05385), EC 1.1.1.0
   NADPH + H+ + 5-methyl-3-oxo-hexanoyl-ACP ⇌ NADP + 5-methyl-3-hydroxy-hexanoyl-ACP  (cytosol)
   Genes: peg.190

210. 5-methyl-3-hydroxy-hexanoyl-ACP hydro-lyase (rxn05386), EC 4.2.1.0
   5-methyl-3-hydroxy-hexanoyl-ACP ⇌ H2O + 5-methyl-trans-hex-2-enoyl-ACP  (cytosol)
   Genes: peg.275

211. 5-methyl-trans-hex-2-enoyl-ACP:NAD+ oxidoreductase (A-specific) (rxn05439), EC 1.3.1.0
   NADH + H+ + 5-methyl-trans-hex-2-enoyl-ACP → NAD + 5-methyl-hexanoyl-ACP  (cytosol)
   Genes: peg.444 or peg.57

212. 5-methyl-hexanoyl-ACP:malonyl-[acyl-carrier-protein] C-acyltransferase (decarboxylating) (rxn05388), EC 2.3.1.0
   H+ + Malonyl-acyl-carrierprotein- + 5-methyl-hexanoyl-ACP → CO2 + ACP + 7-methyl-3-oxo-octanoyl-ACP  (cytosol)
   Genes: (peg.192 and peg.318) or (peg.299 and peg.318)

213. 7-methyl-3-oxo-octanoyl-ACP:NADP+ oxidoreductase (rxn05389), EC 1.1.1.0
   NADPH + H+ + 7-methyl-3-oxo-octanoyl-ACP ⇌ NADP + 7-methyl-3-hydroxy-octanoyl-ACP  (cytosol)
   Genes: peg.190

214. 7-methyl-3-hydroxy-octanoyl-ACP hydro-lyase (rxn05390), EC 4.2.1.0
   7-methyl-3-hydroxy-octanoyl-ACP ⇌ H2O + 7-methyl-trans-oct-2-enoyl-ACP  (cytosol)
   Genes: peg.275

215. 7-methyl-trans-oct-2-enoyl-ACP:NAD+ oxidoreductase (A-specific) (rxn05440), EC 1.3.1.0
   NADH + H+ + 7-methyl-trans-oct-2-enoyl-ACP → NAD + 7-methyl-octanoyl-ACP  (cytosol)
   Genes: peg.444 or peg.57

216. 7-methyl-octanoyl-ACP:malonyl-[acyl-carrier-protein] C-acyltransferase (decarboxylating) (rxn05392), EC 2.3.1.0
   H+ + Malonyl-acyl-carrierprotein- + 7-methyl-octanoyl-ACP → CO2 + ACP + 9-methyl-3-oxo-decanoyl-ACP  (cytosol)
   Genes: (peg.192 and peg.318) or (peg.299 and peg.318)

217. 9-methyl-3-oxo-decanoyl-ACP:NADP+ oxidoreductase (rxn05393), EC 1.1.1.0
   NADPH + H+ + 9-methyl-3-oxo-decanoyl-ACP ⇌ NADP + 9-methyl-3-hydroxy-decanoyl-ACP  (cytosol)
   Genes: peg.190

218. 9-methyl-3-hydroxy-decanoyl-ACP hydro-lyase (rxn05394), EC 4.2.1.0
   9-methyl-3-hydroxy-decanoyl-ACP ⇌ H2O + 9-methyl-trans-dec-2-enoyl-ACP  (cytosol)
   Genes: peg.275

219. 9-methyl-trans-dec-2-enoyl-ACP:NAD+ oxidoreductase (A-specific) (rxn05441), EC 1.3.1.0
   NADH + H+ + 9-methyl-trans-dec-2-enoyl-ACP → NAD + 9-methyl-decanoyl-ACP  (cytosol)
   Genes: peg.444 or peg.57

220. 9-methyl-decanoyl-ACP:malonyl-[acyl-carrier-protein] C-acyltransferase (decarboxylating) (rxn05396), EC 2.3.1.0
   H+ + Malonyl-acyl-carrierprotein- + 9-methyl-decanoyl-ACP → CO2 + ACP + 11-methyl-3-oxo-dodecanoyl-ACP  (cytosol)
   Genes: (peg.192 and peg.318) or (peg.299 and peg.318)

221. 11-methyl-3-oxo-dodecanoyl-ACP:NADP+ oxidoreductase (rxn05397), EC 1.1.1.0
   NADPH + H+ + 11-methyl-3-oxo-dodecanoyl-ACP ⇌ NADP + 11-methyl-3-hydroxy-dodecanoyl-ACP  (cytosol)
   Genes: peg.190

222. 11-methyl-3-hydroxy-dodecanoyl-ACP hydro-lyase (rxn05398), EC 4.2.1.0
   11-methyl-3-hydroxy-dodecanoyl-ACP ⇌ H2O + 11-methyl-trans-dodec-2-enoyl-ACP  (cytosol)
   Genes: peg.275

223. 11-methyl-trans-dodec-2-enoyl-ACP:NAD+ oxidoreductase (A-specific) (rxn05442), EC 1.3.1.0
   NADH + H+ + 11-methyl-trans-dodec-2-enoyl-ACP → NAD + 11-methyl-dodecanoyl-ACP  (cytosol)
   Genes: peg.444 or peg.57

224. 11-methyl-dodecanoyl-ACP:malonyl-[acyl-carrier-protein] C-acyltransferase (decarboxylating) (rxn05400), EC 2.3.1.0
   H+ + Malonyl-acyl-carrierprotein- + 11-methyl-dodecanoyl-ACP → CO2 + ACP + 13-methyl-3-oxo-tetra-decanoyl-ACP  (cytosol)
   Genes: (peg.192 and peg.318) or (peg.299 and peg.318)

225. 13-methyl-3-oxo-tetra-decanoyl-ACP:NADP+ oxidoreductase (rxn05401), EC 1.1.1.0
   NADPH + H+ + 13-methyl-3-oxo-tetra-decanoyl-ACP ⇌ NADP + 13-methyl-3-hydroxy-tetra-decanoyl-ACP  (cytosol)
   Genes: peg.190

226. 13-methyl-3-hydroxy-tetra-decanoyl-ACP hydro-lyase (rxn05402), EC 4.2.1.0
   13-methyl-3-hydroxy-tetra-decanoyl-ACP ⇌ H2O + 13-methyl-trans-tetra-dec-2-enoyl-ACP  (cytosol)
   Genes: peg.275

227. 13-methyl-trans-tetra-dec-2-enoyl-ACP:NAD+ oxidoreductase (A-specific) (rxn05443), EC 1.3.1.0
   NADH + H+ + 13-methyl-trans-tetra-dec-2-enoyl-ACP → NAD + 13-methyl-tetra-decanoyl-ACP  (cytosol)
   Genes: peg.444 or peg.57

228. 13-methyl-tetra-decanoyl-ACP:malonyl-[acyl-carrier-protein] C-acyltransferase (decarboxylating) (rxn05404), EC 2.3.1.0
   H+ + Malonyl-acyl-carrierprotein- + 13-methyl-tetra-decanoyl-ACP → CO2 + ACP + 15-methyl-3-oxo-hexa-decanoyl-ACP  (cytosol)
   Genes: (peg.192 and peg.318) or (peg.299 and peg.318)

229. 15-methyl-3-oxo-hexa-decanoyl-ACP:NADP+ oxidoreductase (rxn05405), EC 1.1.1.0
   NADPH + H+ + 15-methyl-3-oxo-hexa-decanoyl-ACP ⇌ NADP + 15-methyl-3-hydroxy-hexa-decanoyl-ACP  (cytosol)
   Genes: peg.190

230. 15-methyl-3-hydroxy-hexa-decanoyl-ACP hydro-lyase (rxn05406), EC 4.2.1.0
   15-methyl-3-hydroxy-hexa-decanoyl-ACP ⇌ H2O + 15-methyl-trans-hexa-dec-2-enoyl-ACP  (cytosol)
   Genes: peg.275

231. 15-methyl-trans-hexa-dec-2-enoyl-ACP:NAD+ oxidoreductase (A-specific) (rxn05444), EC 1.3.1.0
   NADH + H+ + 15-methyl-trans-hexa-dec-2-enoyl-ACP → NAD + 15-methyl-hexa-decanoyl-ACP  (cytosol)
   Genes: peg.444 or peg.57

232. 4-methyl-3-oxo-hexanoyl-ACP:NADP+ oxidoreductase (rxn05360), EC 1.1.1.0
   NADPH + H+ + 4-methyl-3-oxo-hexanoyl-ACP ⇌ NADP + 4-methyl-3-hydroxy-hexanoyl-ACP  (cytosol)
   Genes: peg.190

233. 4-methyl-3-hydroxy-hexanoyl-ACP hydro-lyase (rxn05361), EC 4.2.1.0
   4-methyl-3-hydroxy-hexanoyl-ACP ⇌ H2O + 4-methyl-trans-hex-2-enoyl-ACP  (cytosol)
   Genes: peg.275

234. 4-methyl-trans-hex-2-enoyl-ACP:NAD+ oxidoreductase (A-specific) (rxn05433), EC 1.3.1.0
   NADH + H+ + 4-methyl-trans-hex-2-enoyl-ACP → NAD + 4-methyl-hexanoyl-ACP  (cytosol)
   Genes: peg.444 or peg.57

235. 4-methyl-hexanoyl-ACP:malonyl-[acyl-carrier-protein] C-acyltransferase (decarboxylating) (rxn05363), EC 2.3.1.0
   H+ + Malonyl-acyl-carrierprotein- + 4-methyl-hexanoyl-ACP → CO2 + ACP + 6-methyl-3-oxo-octanoyl-ACP  (cytosol)
   Genes: (peg.192 and peg.318) or (peg.299 and peg.318)

236. 6-methyl-3-oxo-octanoyl-ACP:NADP+ oxidoreductase (rxn05364), EC 1.1.1.0
   NADPH + H+ + 6-methyl-3-oxo-octanoyl-ACP ⇌ NADP + 6-methyl-3-hydroxy-octanoyl-ACP  (cytosol)
   Genes: peg.190

237. 6-methyl-3-hydroxy-octanoyl-ACP hydro-lyase (rxn05365), EC 4.2.1.0
   6-methyl-3-hydroxy-octanoyl-ACP ⇌ H2O + 6-methyl-trans-oct-2-enoyl-ACP  (cytosol)
   Genes: peg.275

238. 6-methyl-trans-oct-2-enoyl-ACP:NAD+ oxidoreductase (A-specific) (rxn05434), EC 1.3.1.0
   NADH + H+ + 6-methyl-trans-oct-2-enoyl-ACP → NAD + 6-methyl-octanoyl-ACP  (cytosol)
   Genes: peg.444 or peg.57

239. 6-methyl-octanoyl-ACP:malonyl-[acyl-carrier-protein] C-acyltransferase (decarboxylating) (rxn05367), EC 2.3.1.0
   H+ + Malonyl-acyl-carrierprotein- + 6-methyl-octanoyl-ACP → CO2 + ACP + 8-methyl-3-oxo-decanoyl-ACP  (cytosol)
   Genes: (peg.192 and peg.318) or (peg.299 and peg.318)

240. 8-methyl-3-oxo-decanoyl-ACP:NADP+ oxidoreductase (rxn05368), EC 1.1.1.0
   NADPH + H+ + 8-methyl-3-oxo-decanoyl-ACP ⇌ NADP + 8-methyl-3-hydroxy-decanoyl-ACP  (cytosol)
   Genes: peg.190

241. 8-methyl-3-hydroxy-decanoyl-ACP hydro-lyase (rxn05369), EC 4.2.1.0
   8-methyl-3-hydroxy-decanoyl-ACP ⇌ H2O + 8-methyl-trans-dec-2-enoyl-ACP  (cytosol)
   Genes: peg.275

242. 8-methyl-trans-dec-2-enoyl-ACP:NAD+ oxidoreductase (A-specific) (rxn05435), EC 1.3.1.0
   NADH + H+ + 8-methyl-trans-dec-2-enoyl-ACP → NAD + 8-methyl-decanoyl-ACP  (cytosol)
   Genes: peg.444 or peg.57

243. 8-methyl-decanoyl-ACP:malonyl-[acyl-carrier-protein] C-acyltransferase (decarboxylating) (rxn05371), EC 2.3.1.0
   H+ + Malonyl-acyl-carrierprotein- + 8-methyl-decanoyl-ACP → CO2 + ACP + 10-methyl-3-oxo-dodecanoyl-ACP  (cytosol)
   Genes: (peg.192 and peg.318) or (peg.299 and peg.318)

244. 10-methyl-3-oxo-dodecanoyl-ACP:NADP+ oxidoreductase (rxn05372), EC 1.1.1.0
   NADPH + H+ + 10-methyl-3-oxo-dodecanoyl-ACP ⇌ NADP + 10-methyl-3-hydroxy-dodecanoyl-ACP  (cytosol)
   Genes: peg.190

245. 10-methyl-3-hydroxy-dodecanoyl-ACP hydro-lyase (rxn05373), EC 4.2.1.0
   10-methyl-3-hydroxy-dodecanoyl-ACP ⇌ H2O + 10-methyl-trans-dodec-2-enoyl-ACP  (cytosol)
   Genes: peg.275

246. 10-methyl-trans-dodec-2-enoyl-ACP:NAD+ oxidoreductase (A-specific) (rxn05436), EC 1.3.1.0
   NADH + H+ + 10-methyl-trans-dodec-2-enoyl-ACP → NAD + 10-methyl-dodecanoyl-ACP  (cytosol)
   Genes: peg.444 or peg.57

247. 10-methyl-dodecanoyl-ACP:malonyl-[acyl-carrier-protein] C-acyltransferase (decarboxylating) (rxn05375), EC 2.3.1.0
   H+ + Malonyl-acyl-carrierprotein- + 10-methyl-dodecanoyl-ACP → CO2 + ACP + 12-methyl-3-oxo-tetra-decanoyl-ACP  (cytosol)
   Genes: (peg.192 and peg.318) or (peg.299 and peg.318)

248. 12-methyl-3-oxo-tetra-decanoyl-ACP:NADP+ oxidoreductase (rxn05376), EC 1.1.1.0
   NADPH + H+ + 12-methyl-3-oxo-tetra-decanoyl-ACP ⇌ NADP + 12-methyl-3-hydroxy-tetra-decanoyl-ACP  (cytosol)
   Genes: peg.190

249. 12-methyl-3-hydroxy-tetra-decanoyl-ACP hydro-lyase (rxn05377), EC 4.2.1.0
   12-methyl-3-hydroxy-tetra-decanoyl-ACP ⇌ H2O + 12-methyl-trans-tetra-dec-2-enoyl-ACP  (cytosol)
   Genes: peg.275

250. 12-methyl-trans-tetra-dec-2-enoyl-ACP:NAD+ oxidoreductase (A-specific) (rxn05437), EC 1.3.1.0
   NADH + H+ + 12-methyl-trans-tetra-dec-2-enoyl-ACP → NAD + 12-methyl-tetra-decanoyl-ACP  (cytosol)
   Genes: peg.444 or peg.57

251. 12-methyl-tetra-decanoyl-ACP:malonyl-[acyl-carrier-protein] C-acyltransferase (decarboxylating) (rxn05379), EC 2.3.1.0
   H+ + Malonyl-acyl-carrierprotein- + 12-methyl-tetra-decanoyl-ACP → CO2 + ACP + 14-methyl-3-oxo-hexa-decanoyl-ACP  (cytosol)
   Genes: (peg.192 and peg.318) or (peg.299 and peg.318)

252. 14-methyl-3-oxo-hexa-decanoyl-ACP:NADP+ oxidoreductase (rxn05380), EC 1.1.1.0
   NADPH + H+ + 14-methyl-3-oxo-hexa-decanoyl-ACP ⇌ NADP + 14-methyl-3-hydroxy-hexa-decanoyl-ACP  (cytosol)
   Genes: peg.190

253. 14-methyl-3-hydroxy-hexa-decanoyl-ACP hydro-lyase (rxn05381), EC 4.2.1.0
   14-methyl-3-hydroxy-hexa-decanoyl-ACP ⇌ H2O + 14-methyl-trans-hexa-dec-2-enoyl-ACP  (cytosol)
   Genes: peg.275

254. 14-methyl-trans-hexa-dec-2-enoyl-ACP:NAD+ oxidoreductase (A-specific) (rxn05438), EC 1.3.1.0
   NADH + H+ + 14-methyl-trans-hexa-dec-2-enoyl-ACP → NAD + 14-methyl-hexa-decanoyl-ACP  (cytosol)
   Genes: peg.444 or peg.57

255. 4-methyl-3-oxo-pentanoyl-ACP:NADP+ oxidoreductase (rxn05410), EC 1.1.1.0
   NADPH + H+ + 4-methyl-3-oxo-pentanoyl-ACP ⇌ NADP + 4-methyl-3-hydroxy-pentanoyl-ACP  (cytosol)
   Genes: peg.190

256. 4-methyl-3-hydroxy-pentanoyl-ACP hydro-lyase (rxn05411), EC 4.2.1.0
   4-methyl-3-hydroxy-pentanoyl-ACP ⇌ H2O + 4-methyl-trans-pent-2-enoyl-ACP  (cytosol)
   Genes: peg.275

257. 4-methyl-trans-pent-2-enoyl-ACP:NAD+ oxidoreductase (A-specific) (rxn05445), EC 1.3.1.0
   NADH + H+ + 4-methyl-trans-pent-2-enoyl-ACP → NAD + 4-methyl-pentanoyl-ACP  (cytosol)
   Genes: peg.444 or peg.57

258. 4-methyl-pentanoyl-ACP:malonyl-[acyl-carrier-protein] C-acyltransferase (decarboxylating) (rxn05413), EC 2.3.1.0
   H+ + Malonyl-acyl-carrierprotein- + 4-methyl-pentanoyl-ACP → CO2 + ACP + 6-methyl-3-oxo-heptanoyl-ACP  (cytosol)
   Genes: (peg.192 and peg.318) or (peg.299 and peg.318)

259. 6-methyl-3-oxo-heptanoyl-ACP:NADP+ oxidoreductase (rxn05414), EC 1.1.1.0
   NADPH + H+ + 6-methyl-3-oxo-heptanoyl-ACP ⇌ NADP + 6-methyl-3-hydroxy-heptanoyl-ACP  (cytosol)
   Genes: peg.190

260. 6-methyl-3-hydroxy-heptanoyl-ACP hydro-lyase (rxn05415), EC 4.2.1.0
   6-methyl-3-hydroxy-heptanoyl-ACP ⇌ H2O + 6-methyl-trans-hept-2-enoyl-ACP  (cytosol)
   Genes: peg.275

261. 6-methyl-trans-hept-2-enoyl-ACP:NAD+ oxidoreductase (A-specific) (rxn05446), EC 1.3.1.0
   NADH + H+ + 6-methyl-trans-hept-2-enoyl-ACP → NAD + 6-methyl-heptanoyl-ACP  (cytosol)
   Genes: peg.444 or peg.57

262. 6-methyl-heptanoyl-ACP:malonyl-[acyl-carrier-protein] C-acyltransferase (decarboxylating) (rxn05417), EC 2.3.1.0
   H+ + Malonyl-acyl-carrierprotein- + 6-methyl-heptanoyl-ACP → CO2 + ACP + 8-methyl-3-oxo-nonanoyl-ACP  (cytosol)
   Genes: (peg.192 and peg.318) or (peg.299 and peg.318)

263. 8-methyl-3-oxo-nonanoyl-ACP:NADP+ oxidoreductase (rxn05418), EC 1.1.1.0
   NADPH + H+ + 8-methyl-3-oxo-nonanoyl-ACP ⇌ NADP + 8-methyl-3-hydroxy-nonanoyl-ACP  (cytosol)
   Genes: peg.190

264. 8-methyl-3-hydroxy-nonanoyl-ACP hydro-lyase (rxn05419), EC 4.2.1.0
   8-methyl-3-hydroxy-nonanoyl-ACP ⇌ H2O + 8-methyl-trans-non-2-enoyl-ACP  (cytosol)
   Genes: peg.275

265. 8-methyl-trans-non-2-enoyl-ACP:NAD+ oxidoreductase (A-specific) (rxn05447), EC 1.3.1.0
   NADH + H+ + 8-methyl-trans-non-2-enoyl-ACP → NAD + 8-methyl-nonanoyl-ACP  (cytosol)
   Genes: peg.444 or peg.57

266. 8-methyl-nonanoyl-ACP:malonyl-[acyl-carrier-protein] C-acyltransferase (decarboxylating) (rxn05421), EC 2.3.1.0
   H+ + Malonyl-acyl-carrierprotein- + 8-methyl-nonanoyl-ACP → CO2 + ACP + 10-methyl-3-oxo-undecanoyl-ACP  (cytosol)
   Genes: (peg.192 and peg.318) or (peg.299 and peg.318)

267. 10-methyl-3-oxo-undecanoyl-ACP:NADP+ oxidoreductase (rxn05422), EC 1.1.1.0
   NADPH + H+ + 10-methyl-3-oxo-undecanoyl-ACP ⇌ NADP + 10-methyl-3-hydroxy-undecanoyl-ACP  (cytosol)
   Genes: peg.190

268. 10-methyl-3-hydroxy-undecanoyl-ACP hydro-lyase (rxn05423), EC 4.2.1.0
   10-methyl-3-hydroxy-undecanoyl-ACP ⇌ H2O + 10-methyl-trans-undec-2-enoyl-ACP  (cytosol)
   Genes: peg.275

269. 10-methyl-trans-undec-2-enoyl-ACP:NAD+ oxidoreductase (A-specific) (rxn05448), EC 1.3.1.0
   NADH + H+ + 10-methyl-trans-undec-2-enoyl-ACP → NAD + 10-methyl-undecanoyl-ACP  (cytosol)
   Genes: peg.444 or peg.57

270. 10-methyl-undecanoyl-ACP:malonyl-[acyl-carrier-protein] C-acyltransferase (decarboxylating) (rxn05425), EC 2.3.1.0
   H+ + Malonyl-acyl-carrierprotein- + 10-methyl-undecanoyl-ACP → CO2 + ACP + 12-methyl-3-oxo-tridecanoyl-ACP  (cytosol)
   Genes: (peg.192 and peg.318) or (peg.299 and peg.318)

271. 12-methyl-3-oxo-tridecanoyl-ACP:NADP+ oxidoreductase (rxn05426), EC 1.1.1.0
   NADPH + H+ + 12-methyl-3-oxo-tridecanoyl-ACP ⇌ NADP + 12-methyl-3-hydroxy-tridecanoyl-ACP  (cytosol)
   Genes: peg.190

272. 12-methyl-3-hydroxy-tridecanoyl-ACP hydro-lyase (rxn05427), EC 4.2.1.0
   12-methyl-3-hydroxy-tridecanoyl-ACP ⇌ H2O + 12-methyl-trans-tridec-2-enoyl-ACP  (cytosol)
   Genes: peg.275

273. 12-methyl-trans-tridec-2-enoyl-ACP:NAD+ oxidoreductase (A-specific) (rxn05449), EC 1.3.1.0
   NADH + H+ + 12-methyl-trans-tridec-2-enoyl-ACP → NAD + 12-methyl-tridecanoyl-ACP  (cytosol)
   Genes: peg.444 or peg.57

274. 12-methyl-tridecanoyl-ACP:malonyl-[acyl-carrier-protein] C-acyltransferase (decarboxylating) (rxn05429), EC 2.3.1.0
   H+ + Malonyl-acyl-carrierprotein- + 12-methyl-tridecanoyl-ACP → CO2 + ACP + 14-methyl-3-oxo-pentadecanoyl-ACP  (cytosol)
   Genes: (peg.192 and peg.318) or (peg.299 and peg.318)

275. 14-methyl-3-oxo-pentadecanoyl-ACP:NADP+ oxidoreductase (rxn05430), EC 1.1.1.0
   NADPH + H+ + 14-methyl-3-oxo-pentadecanoyl-ACP ⇌ NADP + 14-methyl-3-hydroxy-pentadecanoyl-ACP  (cytosol)
   Genes: peg.190

276. 14-methyl-3-hydroxy-pentadecanoyl-ACP hydro-lyase (rxn05431), EC 4.2.1.0
   14-methyl-3-hydroxy-pentadecanoyl-ACP ⇌ H2O + 14-methyl-trans-pentadec-2-enoyl-ACP  (cytosol)
   Genes: peg.275

277. 14-methyl-trans-pentadec-2-enoyl-ACP:NAD+ oxidoreductase (A-specific) (rxn05450), EC 1.3.1.0
   NADH + H+ + 14-methyl-trans-pentadec-2-enoyl-ACP → NAD + 14-methyl-pentadecanoyl-ACP  (cytosol)
   Genes: peg.444 or peg.57

278. 1-tetradec-7-enoyl-sn-glycerol 3-phosphate O-acyltransferase (n-C14:1) (rxn08085), EC 2.3.1.51
   Tetradecenoyl-ACP + 1-tetradec-7-enoyl-sn-glycerol 3-phosphate → ACP + 1,2-ditetradec-7-enoyl-sn-glycerol 3-phosphate  (cytosol)
   Genes: peg.1019

279. CDP-diacylglycerol synthetase (n-C14:1) (rxn08308), EC 2.7.7.41
   CTP + 1,2-ditetradec-7-enoyl-sn-glycerol 3-phosphate ⇌ PPi + CDP-1,2-ditetradec-7-enoylglycerol  (cytosol)
   Genes: peg.270

280. Phosphatidylserine syntase (n-C14:1) (rxn09207), EC 2.7.8.8
   L-Serine + CDP-1,2-ditetradec-7-enoylglycerol → CMP + H+ + phosphatidylserine ditetradec-7-enoyl  (cytosol)
   Genes: peg.178

281. Phosphatidylserine decarboxylase (n-C14:1) (rxn09199), EC 4.1.1.65
   2 H+ + phosphatidylserine ditetradec-7-enoyl ⇌ CO2 + phosphatidylethanolamine ditetradec-7-enoyl  (cytosol)
   Genes: peg.177

282. Phosphatidylglycerol synthase (n-C14:1) (rxn09110), EC 2.7.8.5
   Glycerol-3-phosphate + CDP-1,2-ditetradec-7-enoylglycerol ⇌ CMP + Phosphatidylglycerophosphate ditetradec-7-enoyl  (cytosol)
   Genes: peg.206

283. glycerol-3-phosphate acyltransferase (C12:0) (rxn08546), EC 2.3.1.15
   Glycerol-3-phosphate + Dodecanoyl-ACP → ACP + 1-dodecanoyl-sn-glycerol 3-phosphate  (cytosol)
   Genes: peg.317 and peg.851

284. 1-tetradecanoyl-sn-glycerol 3-phosphate O-acyltransferase (n-C12:0) (rxn08083), EC 2.3.1.51
   Dodecanoyl-ACP + 1-dodecanoyl-sn-glycerol 3-phosphate → ACP + 1,2-didodecanoyl-sn-glycerol 3-phosphate  (cytosol)
   Genes: peg.1019

285. CDP-diacylglycerol synthetase (n-C12:0) (rxn08306), EC 2.7.7.41
   CTP + 1,2-didodecanoyl-sn-glycerol 3-phosphate ⇌ PPi + CDP-1,2-didodecanoylglycerol  (cytosol)
   Genes: peg.270

286. Phosphatidylglycerol synthase (n-C12:0) (rxn09108), EC 2.7.8.5
   Glycerol-3-phosphate + CDP-1,2-didodecanoylglycerol ⇌ CMP + Phosphatidylglycerophosphate didodecanoyl  (cytosol)
   Genes: peg.206

287. Phosphatidylserine syntase (n-C12:0) (rxn09205), EC 2.7.8.8
   L-Serine + CDP-1,2-didodecanoylglycerol → CMP + H+ + phosphatidylserine didodecanoyl  (cytosol)
   Genes: peg.178

288. Phosphatidylserine decarboxylase (n-C12:0) (rxn09197), EC 4.1.1.65
   2 H+ + phosphatidylserine didodecanoyl ⇌ CO2 + phosphatidylethanolamine didodecanoyl  (cytosol)
   Genes: peg.177

289. Phosphatidylglycerol synthase (n-C16:1) (rxn09112), EC 2.7.8.5
   Glycerol-3-phosphate + CDP-1,2-dihexadec-9-enoylglycerol ⇌ CMP + Phosphatidylglycerophosphate dihexadec-9-enoyl  (cytosol)
   Genes: peg.206

290. glycerol-3-phosphate acyltransferase (C18:0) (rxn08551), EC 2.3.1.15
   Glycerol-3-phosphate + Octadecanoyl-ACP → ACP + 1-octadecanoyl-sn-glycerol 3-phosphate  (cytosol)
   Genes: peg.317 and peg.851

291. glycerol-3-phosphate acyltransferase (C14:0) (rxn08547), EC 2.3.1.15
   Glycerol-3-phosphate + Myristoyl-ACP → ACP + 1-tetradecanoyl-sn-glycerol 3-phosphate  (cytosol)
   Genes: peg.317 and peg.851

292. Phosphatidylglycerol synthase (n-C18:1) (rxn09114), EC 2.7.8.5
   Glycerol-3-phosphate + CDP-1,2-dioctadec-11-enoylglycerol ⇌ CMP + Phosphatidylglycerophosphate dioctadec-11-enoyl  (cytosol)
   Genes: peg.206

293. glycerol-3-phosphate acyltransferase (C16:1) (rxn08550), EC 2.3.1.15
   Glycerol-3-phosphate + Hexadecenoyl-ACP → ACP + 1-hexadec-9-enoyl-sn-glycerol 3-phosphate  (cytosol)
   Genes: peg.317 and peg.851

294. 1-hexadec-7-enoyl-sn-glycerol 3-phosphate O-acyltransferase (n-C16:1) (rxn08087), EC 2.3.1.51
   Hexadecenoyl-ACP + 1-hexadec-9-enoyl-sn-glycerol 3-phosphate → ACP + 1,2-dihexadec-9-enoyl-sn-glycerol 3-phosphate  (cytosol)
   Genes: peg.1019

295. CDP-diacylglycerol synthetase (n-C16:1) (rxn08310), EC 2.7.7.41
   CTP + 1,2-dihexadec-9-enoyl-sn-glycerol 3-phosphate ⇌ PPi + CDP-1,2-dihexadec-9-enoylglycerol  (cytosol)
   Genes: peg.270

296. Phosphatidylserine syntase (n-C16:1) (rxn09209), EC 2.7.8.8
   L-Serine + CDP-1,2-dihexadec-9-enoylglycerol → CMP + H+ + phosphatidylserine dihexadec-9-enoyl  (cytosol)
   Genes: peg.178

297. Phosphatidylserine decarboxylase (n-C16:1) (rxn09201), EC 4.1.1.65
   2 H+ + phosphatidylserine dihexadec-9-enoyl ⇌ CO2 + phosphatidylethanolamine dihexadec-9enoyl  (cytosol)
   Genes: peg.177

298. glycerol-3-phosphate acyltransferase (C18:1) (rxn08552), EC 2.3.1.15
   Glycerol-3-phosphate + Octadecenoyl-ACP → ACP + 1-octadec-11-enoyl-sn-glycerol 3-phosphate  (cytosol)
   Genes: peg.317 and peg.851

299. 1-octadec-7-enoyl-sn-glycerol 3-phosphate O-acyltransferase (n-C18:1) (rxn08089), EC 2.3.1.51
   Octadecenoyl-ACP + 1-octadec-11-enoyl-sn-glycerol 3-phosphate → ACP + 1,2-dioctadec-11-enoyl-sn-glycerol 3-phosphate  (cytosol)
   Genes: peg.1019

300. CDP-diacylglycerol synthetase (n-C18:1) (rxn08312), EC 2.7.7.41
   CTP + 1,2-dioctadec-11-enoyl-sn-glycerol 3-phosphate ⇌ PPi + CDP-1,2-dioctadec-11-enoylglycerol  (cytosol)
   Genes: peg.270

301. Phosphatidylserine syntase (n-C18:1) (rxn09211), EC 2.7.8.8
   L-Serine + CDP-1,2-dioctadec-11-enoylglycerol → CMP + H+ + phosphatidylserine dioctadec-11-enoyl  (cytosol)
   Genes: peg.178

302. Phosphatidylserine decarboxylase (n-C18:1) (rxn09203), EC 4.1.1.65
   2 H+ + phosphatidylserine dioctadec-11-enoyl ⇌ CO2 + phosphatidylethanolamine dioctadec-11-enoyl  (cytosol)
   Genes: peg.177

303. glycerol-3-phosphate acyltransferase (C16:0) (rxn08549), EC 2.3.1.15
   Glycerol-3-phosphate + Palmitoyl-ACP → ACP + 1-hexadecanoyl-sn-glycerol 3-phosphate  (cytosol)
   Genes: peg.317 and peg.851

304. rxn03906, EC 1.14.13.1
   NADH + O2 + 2 H+ + 1-Hydroxy-2-naphthoate → H2O + NAD + CO2 + 1,2-Naphthalenediol  (cytosol)
   Genes: peg.879

305. Dipeptide transport via ABC system (ala-gly) (rxn05542), EC 3.6.3.23, 3.A.1.5.-
   H2O [cytosol] + ATP [cytosol] + L-alanylglycine [extracellular] → ADP [cytosol] + Phosphate [cytosol] + H+ [cytosol] + L-alanylglycine [cytosol]
   Genes: peg.18 or (peg.19 and peg.20 and peg.21) or peg.22 or (peg.620 and peg.621 and peg.622 and peg.623 and peg.624) or peg.626

306. NCAIR synthetase and NCAIR mutase (rxn05229)
   ATP + H2CO3 + AIR → ADP + Phosphate + H+ + 5'-Phosphoribosyl-4-carboxy-5-aminoimidazole  (cytosol)
   Genes: peg.1200 and peg.1201

307. ATP synthase (four protons for one ATP) (rxn10042), EC 3.6.3.14
   ADP [cytosol] + Phosphate [cytosol] + 4 H+ [extracellular] ⇌ H2O [cytosol] + ATP [cytosol] + 3 H+ [cytosol]
   Genes: peg.1079 and peg.1080 and peg.1081 and peg.1082 and peg.1083 and peg.421 and peg.422 and peg.423 and peg.425